One subsystem of AGORA2 Enterococcus faecalis E1Sol, a genome-scale metabolic model of Enterococcus faecalis E1Sol, version 2.01: 4 reactions and 5 genes.

reaction | equation | compartment | EC | gene rule | PMID
Dimethylallyltranstransferase | Dimethylallyl diphosphate + Isopentenyl diphosphate → Geranyl diphosphate + Diphosphate | cytosol | 2.5.1.1 | EFJG_RS11185 and unknown genes | -
Geranyltranstransferase | Geranyl diphosphate + Isopentenyl diphosphate → Farnesyl diphosphate + Diphosphate | cytosol | 2.5.1.10 | unknown genes and EFJG_RS11185) or EFJG_RS11185 | -
Farnesyltranstransferase | Farnesyl diphosphate + Isopentenyl diphosphate → 2-trans,6-trans,10-trans-geranylgeranyl diphosphate(3-) + Diphosphate | cytosol | 2.5.1.29 | (EFJG_RS06535 or EFJG_RS15945) or EFJG_RS06540 | -
Farnesyltranstransferase (Trans, Trans, Cis-Geranylgeranyl Diphosphate-Generating) | Farnesyl diphosphate + Isopentenyl diphosphate → Diphosphate + trans,trans,cis-Geranylgeranyl diphosphate | cytosol | 2.5.1.- | EFJG_RS14715 | -

Genes: EFJG_RS11185, EFJG_RS06535, EFJG_RS15945, EFJG_RS06540, EFJG_RS14715

Subsystem: Cholesterol metabolism